One subsystem of Path2Models BMID000000142562, a genome-scale metabolic model of Mycoplasma genitalium M6282: 15 reactions and 6 genes.
The model assigns no subsystems; reactions are grouped by the KEGG pathway of their KEGG reaction, so a group may be only a fragment of its pathway. Arrows are two-way because the pipeline did not curate directions.

- (6R)-5,10-methylenetetrahydrofolate + dUMP <-> dTMP + dihydrofolate(2-) in the intracellular. 5,10-Methylenetetrahydrofolate:dUMP C-methyltransferase (EC 2.1.1.45), encoded by CM3_01445.
- H(+) + NADH(2-) + dihydrofolate(2-) <-> (6S)-5,6,7,8-tetrahydrofolate + NAD(+) in the intracellular. 5,6,7,8-tetrahydrofolate:NAD+ oxidoreductase (EC 1.5.1.3), encoded by CM3_01450.
- H(+) + NADH(2-) + folate <-> dihydrofolate(2-) + NAD(+) in the intracellular. dihydrofolate:NAD+ oxidoreductase (EC 1.5.1.3), encoded by CM3_01450.
- H(+) + dihydrofolate(2-) + NADPH <-> NADP(+) + (6S)-5,6,7,8-tetrahydrofolate in the intracellular. 5,6,7,8-tetrahydrofolate:NADP+ oxidoreductase (EC 1.5.1.3), encoded by CM3_01450.
- H(+) + NADPH + folate <-> dihydrofolate(2-) + NADP(+) in the intracellular. dihydrofolate:NADP+ oxidoreductase (EC 1.5.1.3), encoded by CM3_01450.
- (6R)-5,10-methylenetetrahydrofolate + NADP(+) <-> (6R)-5,10-methenyltetrahydrofolate + NADPH in the intracellular. 5,10-methylenetetrahydrofolate:NADP+ oxidoreductase (EC 1.5.1.5), encoded by CM3_00080.
- H2O + (6R)-5,10-methenyltetrahydrofolate <-> H(+) + 10-formyltetrahydrofolate(2-) in the intracellular. 5,10-Methenyltetrahydrofolate 5-hydrolase (decyclizing) (EC 3.5.4.9, 6.3.4.3), encoded by CM3_00080.
- (6S)-5,6,7,8-tetrahydrofolate + N-formylmethionyl-tRNA(fMet) <-> 10-formyltetrahydrofolate(2-) + Met-tRNA(Met) in the intracellular. 10-Formyltetrahydrofolate:L-methionyl-tRNA N-formyltransferase (EC 2.1.2.9), encoded by CM3_02310.
- H(+) + ATP + 5-Formyltetrahydrofolate <-> H(+) + (6R)-5,10-methenyltetrahydrofolate + ADP + phosphate in the intracellular. 5-Formyltetrahydrofolate cyclo-ligase (ADP-forming) (EC 6.3.3.2), encoded by CM3_01540.
- (6R)-5,10-methylenetetrahydrofolate + NAD(+) <-> NADH(2-) + (6R)-5,10-methenyltetrahydrofolate in the intracellular. 5,10-methylenetetrahydrofolate:NAD+ oxidoreductase (EC 1.5.1.15, 1.5.1.5), encoded by CM3_00080.
- 2 H(+) + 2 NADH(2-) + folate <-> (6S)-5,6,7,8-tetrahydrofolate + 2 NAD(+) in the intracellular. 5,6,7,8-tetrahydrofolate:NAD+ oxidoreductase (EC 1.5.1.3), encoded by CM3_01450.
- (6R)-5,10-methylenetetrahydrofolate + H2O + glycine <-> L-serine + (6S)-5,6,7,8-tetrahydrofolate in the intracellular. 5,10-Methylenetetrahydrofolate:glycine hydroxymethyltransferase (EC 2.1.2.1), encoded by CM3_02480.
- 2 H(+) + 2 NADPH + folate <-> 2 NADP(+) + (6S)-5,6,7,8-tetrahydrofolate in the intracellular. 5,6,7,8-tetrahydrofolate:NADP+ oxidoreductase (EC 1.5.1.3), encoded by CM3_01450.
- D-alanine zwitterion + (6R)-5,10-methylenetetrahydrofolate + H2O <-> 2-methylserine zwitterion + (6S)-5,6,7,8-tetrahydrofolate in the intracellular. 5,10-Methylenetetrahydrofolate:D-alanine 2-hydroxymethyltransferase (EC 2.1.2.7), encoded by CM3_02480.
- NH4(+) + dihydrolipoylprotein + (6R)-5,10-methylenetetrahydrofolate <-> (6S)-5,6,7,8-tetrahydrofolate + S(8)-aminomethyldihydrolipoylprotein in the intracellular. S-aminomethyldihydrolipoylprotein:(6S)-tetrahydrofolate aminomethyltransferase (ammonia-forming) (EC 2.1.2.10), encoded by CM3_02480.

Genes: CM3_01445, CM3_02480, CM3_01450, CM3_00080, CM3_01540, CM3_02310

Subsystem: One carbon pool by folate